Exopolysaccharide biosynthesis - Streptococcus agalactiae A909 (serotype Ia)
KEGG pathway sak00543
Organism: Streptococcus agalactiae A909 (serotype Ia) (Prokaryotes > Bacteria > Bacilli > Streptococcus)
Projected from a reference pathway through KEGG orthologs, so not all of it need apply to this organism.
Class: Metabolism > Glycan biosynthesis and metabolism

Genes:
  SAK_0198: glycosyl transferase family protein [K02851; EC 2.7.8.33, 2.7.8.35]
  SAK_1570: glycosyl transferase, group 2 family protein [K11936; EC 2.4.1.-]
  cysE (SAK_0268): serine O-acetyltransferase [K00640; EC 2.3.1.30]
